Membrane Lipid Metabolism in Fusobacterium nucleatum
Subsystem of Fusobacterium nucleatum subsp nucleatum ATCC 25586 (Bhagyasri20/ScRNA_seq), a genome-scale metabolic model of Fusobacterium nucleatum. It holds 19 reactions and 6 genes.
The model file names no subsystems; reactions are grouped by the subsystem or pathway that their identifiers have in BiGG, VMH, KEGG or MetaCyc, so a group may be only a fragment of its pathway.

1. Acetyl Coenzyme A C-Acetyltransferase (ACACT1r), EC 2.3.1.9
   2 Acetyl-CoA ⇌ Acetoacetyl-CoA + CoA  (cytosol)
   Genes: 68766.4.peg.685 or 68766.4.peg.685

2. 3-hydroxyacyl-CoA dehydrogenase (acetoacetyl-CoA) (HACD1), EC 1.1.1.35
   Acetoacetyl-CoA + H+ + NADH ⇌ (S)-3-hydroxybutanoyl-CoA(4-) + NAD+  (cytosol)
   Genes: 68766.4.peg.1123

3. 3-hydroxyacyl-CoA dehydratase (3-hydroxybutanoyl-CoA) (ECOAH1), EC 4.2.1.150, 4.2.1.17, 4.2.1.55
   (S)-3-hydroxybutanoyl-CoA(4-) ⇌ Crotonoyl-CoA(4-) + H2O  (cytosol)

4. Acetyl-CoA C-acyltransferase (butanoyl-CoA) (r) (ACACT2r), EC 2.3.1.16, 2.3.1.9
   Acetyl-CoA + Butanoyl-CoA ⇌ 3-oxy-hexanoyl CoA (n-C6:0 CoA) + CoA  (cytosol)
   Genes: 68766.4.peg.685 or 68766.4.peg.685

5. 3-hydroxyacyl-CoA dehydrogenase (3-oxohexanoyl-CoA) (HACD2), EC 1.1.1.211, 1.1.1.35
   3-oxy-hexanoyl CoA (n-C6:0 CoA) + H+ + NADH ⇌ 3S-hydroxy-hexanoyl-CoA (n-C6:0 CoA) + NAD+  (cytosol)
   Genes: 68766.4.peg.1123

6. Acetyl-CoA C-acyltransferase (hexanoyl-CoA) (r) (ACACT3r), EC 2.3.1.9
   Acetyl-CoA + Hexanoyl-CoA (n-C6:0CoA) ⇌ 3-Oxy-Octanoyl-CoA (n-C8:0 CoA) + CoA  (cytosol)
   Genes: 68766.4.peg.685

7. 3-hydroxyacyl-CoA dehydrogenase (3-oxooctanoyl-CoA) (HACD3), EC 1.1.1.211, 1.1.1.35
   3-Oxy-Octanoyl-CoA (n-C8:0 CoA) + H+ + NADH ⇌ 3S-Hydroxy-Octanoyl-CoA (n-C8:0 CoA) + NAD+  (cytosol)
   Genes: 68766.4.peg.1123

8. Acetyl-CoA C-acyltransferase (octanoyl-CoA) (r) (ACACT4r), EC 2.3.1.16, 2.3.1.9
   Acetyl-CoA + Octanoyl-CoA (n-C8:0CoA) ⇌ 3-oxodecanoyl-CoA (n-C10:0 CoA) + CoA  (cytosol)
   Genes: 68766.4.peg.685

9. 3-hydroxyacyl-CoA dehydrogenase (3-oxodecanoyl-CoA) (HACD4), EC 1.1.1.211, 1.1.1.35
   3-oxodecanoyl-CoA (n-C10:0 CoA) + H+ + NADH ⇌ 3-Hydroxy-Decanoyl Coenzyme A (N-C10:0 Coenzyme A) + NAD+  (cytosol)
   Genes: 68766.4.peg.1123

10. Acetyl-CoA C-acyltransferase (decanoyl-CoA) (r) (ACACT5r), EC 2.3.1.9
   Acetyl-CoA + Decanoyl-CoA (n-C10:0CoA) ⇌ 3-oxododecanoyl-CoA + CoA  (cytosol)
   Genes: 68766.4.peg.685

11. 3-hydroxyacyl-CoA dehydrogenase (3-oxododecanoyl-CoA) (HACD5), EC 1.1.1.211, 1.1.1.35
   3-oxododecanoyl-CoA + H+ + NADH ⇌ 3-Hydroxy-Lauroyl Coenzyme A + NAD+  (cytosol)
   Genes: 68766.4.peg.1123

12. Acetyl-CoA C-acyltransferase (dodecanoyl-CoA) (r) (ACACT6r), EC 2.3.1.16, 2.3.1.9
   Acetyl-CoA + Dodecanoyl-CoA (n-C12:0CoA) ⇌ 3-oxotetradecanoyl-CoA + CoA  (cytosol)
   Genes: 68766.4.peg.685

13. 3-hydroxyacyl-CoA dehydrogenase (3-oxotetradecanoyl-CoA) (HACD6), EC 1.1.1.211, 1.1.1.35
   3-oxotetradecanoyl-CoA + H+ + NADH ⇌ (S)-3-hydroxytetradecanoyl-CoA + NAD+  (cytosol)
   Genes: 68766.4.peg.1123

14. Acetyl-CoA C-acyltransferase (tetradecanoyl-CoA) (r) (ACACT7r), EC 2.3.1.155, 2.3.1.16, 2.3.1.9
   Acetyl-CoA + Tetradecanoyl-CoA (n-C14:0CoA) ⇌ 3-oxopalmitoyl-CoA(4-) + CoA  (cytosol)
   Genes: 68766.4.peg.685

15. 3-hydroxyacyl-CoA dehydrogenase (3-oxohexadecanoyl-CoA) (HACD7), EC 1.1.1.211, 1.1.1.35
   3-oxopalmitoyl-CoA(4-) + H+ + NADH ⇌ 3-hydroxyhexadecanoyl-CoA + NAD+  (cytosol)
   Genes: 68766.4.peg.1123

16. Acetyl Coenzyme A Carboxylase (ACCOAC), EC 6.4.1.2
   Acetyl-CoA + ATP-energy + Bicarbonate → ADP + H+ + Malonyl-CoA + phosphate  (cytosol)
   Genes: 68766.4.peg.905

17. Malonyl Coenzyme A-Acp Transacylase (MCOATA), EC 2.3.1.-, 2.3.1.0, 2.3.1.39
   Acyl carrier protein + Malonyl-CoA ⇌ CoA + Malonyl-[acyl-carrier protein]  (cytosol)
   Genes: 68766.4.peg.416

18. Beta-ketoacyl-ACP synthase (KAS14), EC 2.3.1.-, 2.3.1.179, 2.3.1.180
   Acetyl-ACP + H+ + Malonyl-[acyl-carrier protein] → Acyl carrier protein + Acetoacetyl-ACP + CO2  (cytosol)
   Genes: 68766.4.peg.415 and 68766.4.peg.418

19. Acetyl Coenzyme A Acp Transacylase (ACOATA), EC 2.3.1.-, 2.3.1.179, 2.3.1.180
   Acetyl-CoA + Acyl carrier protein ⇌ Acetyl-ACP + CoA  (cytosol)
   Genes: 68766.4.peg.415 and 68766.4.peg.418

Genes: 68766.4.peg.685, 68766.4.peg.415, 68766.4.peg.418, 68766.4.peg.416, 68766.4.peg.905, 68766.4.peg.1123